Cardiolipin Biosynthesis CL(15:0/18:0/20:1(11Z)/20:4(5Z,8Z,11Z,14Z)) (SMP0097990, PW099013)

Organism: Drosophila melanogaster
Category: Metabolite Pathway / Metabolic

Summary:
Cardiolipin (CL) is an important component of the inner mitochondrial membrane where it constitutes about 20% of the total lipid composition. It is essential for the optimal function of numerous enzymes that are involved in mitochondrial energy metabolism (Wikipedia). Cardiolipin biosynthesis occurs mainly in the mitochondria, but there also exists an alternative synthesis route for CDP-diacylglycerol that takes place in the endoplasmic reticulum. This second route may supplement this pathway. All membrane-localized enzymes are coloured dark green in the image. First, dihydroxyacetone phosphate (or glycerone phosphate) from glycolysis is used by the cytosolic enzyme glycerol-3-phosphate dehydrogenase [NAD(+)] to synthesize sn-glycerol 3-phosphate. Second, the mitochondrial outer membrane enzyme glycerol-3-phosphate acyltransferase esterifies an acyl-group to the sn-1 position of sn-glycerol 3-phosphate to form 1-acyl-sn-glycerol 3-phosphate (lysophosphatidic acid or LPA). Third, the enzyme 1-acyl-sn-glycerol-3-phosphate acyltransferase converts LPA into phosphatidic acid (PA or 1,2-diacyl-sn-glycerol 3-phosphate) by esterifying an acyl-group to the sn-2 position of the glycerol backbone. PA is then transferred to the inner mitochondrial membrane to continue cardiolipin synthesis. Fourth, magnesium-dependent phosphatidate cytidylyltransferase catalyzes the conversion of PA into CDP-diacylglycerol. Fifth, CDP-diacylglycerol--glycerol-3-phosphate 3-phosphatidyltransferase synthesizes phosphatidylglycerophosphate (PGP). Sixth, phosphatidylglycerophosphatase and protein-tyrosine phosphatase dephosphorylates PGP to form phosphatidylglycerol (PG). Last, cardiolipin synthase catalyzes the synthesis of cardiolipin by transferring a phosphatidyl group from a second CDP-diacylglycerol to PG. It requires a divalent metal cation cofactor.

Proteins:
Phosphatidate cytidylyltransferase (CdsA-RA, B6IDT4); BcDNA.GH07066 (mino, Q9Y137); 1-acyl-sn-glycerol-3-phosphate acyltransferase (Agpat1, Q9VYJ4); Glycerol-3-phosphate dehydrogenase [NAD(+)], cytoplasmic (Gpdh, Q9VML0); CDP-diacylglycerol--glycerol-3-phosphate 3-phosphatidyltransferase (PL D, Q9VE36); Phosphatidylglycerophosphatase and protein-tyrosine phosphatase 1 (PTPMT1, Q9VCI6); Probable cardiolipin synthase (CMP-forming) (CLS, Q9VBN4)

Metabolites:
CDP-DG(15:0/18:0); CDP-DG(20:1(11Z)/20:4(5Z,8Z,11Z,14Z)); CL(15:0/18:0/20:1(11Z)/20:4(5Z,8Z,11Z,14Z)); Coenzyme A; Cytidine monophosphate; Cytidine triphosphate; Dihydroxyacetone phosphate; Glycerol 3-phosphate; Hydrogen Ion; LPA(15:0/0:0); NAD; NADH; PA(15:0/18:0); PG(15:0/18:0); PGP(15:0/18:0); Pentadecanoyl-CoA; Phosphate; Pyrophosphate; Stearoyl-CoA; Water

Steps:
1. NADH + Dihydroxyacetone phosphate + Hydrogen Ion => NAD + Glycerol 3-phosphate; catalysed by Glycerol-3-phosphate dehydrogenase [NAD(+)], cytoplasmic (Gpdh)
2. Pentadecanoyl-CoA + Glycerol 3-phosphate => Coenzyme A + LPA(15:0/0:0); catalysed by BcDNA.GH07066 (mino)
3. Stearoyl-CoA + LPA(15:0/0:0) => PA(15:0/18:0) + Coenzyme A; catalysed by 1-acyl-sn-glycerol-3-phosphate acyltransferase (Agpat1)
4. Transport: PA(15:0/18:0) [Mitochondrial Outer Membrane] => PA(15:0/18:0) [Mitochondrial Inner Membrane]
5. PA(15:0/18:0) + Cytidine triphosphate => CDP-DG(15:0/18:0) + Pyrophosphate; catalysed by Phosphatidate cytidylyltransferase (CdsA-RA); EC 2.7.7.41
6. CDP-DG(15:0/18:0) + Glycerol 3-phosphate => Cytidine monophosphate + PGP(15:0/18:0); catalysed by CDP-diacylglycerol--glycerol-3-phosphate 3-phosphatidyltransferase (PL D); EC 2.7.8.5
7. Water + PGP(15:0/18:0) => PG(15:0/18:0) + Phosphate; catalysed by Phosphatidylglycerophosphatase and protein-tyrosine phosphatase 1 (PTPMT1)
8. PG(15:0/18:0) + CDP-DG(20:1(11Z)/20:4(5Z,8Z,11Z,14Z)) => Cytidine monophosphate + CL(15:0/18:0/20:1(11Z)/20:4(5Z,8Z,11Z,14Z)); catalysed by Probable cardiolipin synthase (CMP-forming) (CLS)

Linked pathways:
Glycolysis via Dihydroxyacetone phosphate

References:
PMID 21676256, PMID 22409430, PMID 21985965, PMID 10731132, PMID 12537568, PMID 12537572